SRR22360825_bin.2 (ParkinsonLab/Chicken_microbiome): methylerythritol phosphate pathway II
Organism: an organism or community that the file does not name
13 reactions and 5 genes.

1. CTP: 2-C-Methyl-D-erythritol 4-phosphate cytidylyltransferase, EC 2.7.7.60
   CTP + 2-C-methyl-D-erythritol4-phosphate ⇌ PPi + 4--cytidine5-diphospho-2-C-methyl-D-erythritol  (cytosol)
   Genes: k141_10324_2630_1662

2. ATP:4-(Cytidine 5'-diphospho)-2-C-methyl-D-erythritol 2-phosphotransferase, EC 2.7.1.148
   ATP + 4--cytidine5-diphospho-2-C-methyl-D-erythritol → H+ + ADP + 2-phospho-4--cytidine5-diphospho-2-C-methyl-D-erythritol  (cytosol)

3. 2-Phospho-4-(cytidine 5'-diphospho)-2-C-methyl-D-erythritol CMP-lyase (cyclizing), EC 4.6.1.12
   2-phospho-4--cytidine5-diphospho-2-C-methyl-D-erythritol → CMP + 2-C-methyl-D-erythritol2-4-cyclodiphosphate  (cytosol)
   Genes: k141_10324_2630_1662

4. (E)-4-hydroxy-3-methylbut-2-en-1-yl-diphosphate:protein-disulfide, EC 1.17.7.1, 1.17.4.3
   2-C-methyl-D-erythritol2-4-cyclodiphosphate + Protein dithiol → H2O + 1-Hydroxy-2-methyl-2-butenyl 4-diphosphate + Protein disulfide  (cytosol)
   Genes: k141_136453_3478_2546

5. isopentenyl-diphosphate:NAD(P)+ oxidoreductase, EC 1.17.7.4, 1.17.1.2
   H+ + NADPH + 1-Hydroxy-2-methyl-2-butenyl 4-diphosphate → H2O + NADP + Isopentenyldiphosphate  (cytosol)
   Genes: k141_164215_4669_3104

6. Isopentenyl-diphosphate delta3-delta2-isomerase, EC 5.3.3.2
   Isopentenyldiphosphate ⇌ DMAPP  (cytosol)

7. 1-hydroxy-2-methyl-2-(E)-butenyl 4-diphosphate reductase (dmpp), EC 1.17.7.4, 1.17.1.2
   H2O + NAD + DMAPP → H+ + NADH + 1-Hydroxy-2-methyl-2-butenyl 4-diphosphate  (cytosol)
   Genes: k141_164215_4669_3104

8. dimethyallyl diphosphate:NADP+ oxidoreductase, EC 1.17.7.4, 1.17.1.2
   H+ + NADPH + 1-Hydroxy-2-methyl-2-butenyl 4-diphosphate → H2O + NADP + DMAPP  (cytosol)
   Genes: k141_164215_4669_3104

9. isopentenyl-diphosphate:NAD+ oxidoreductase, EC 1.17.7.4, 1.17.1.2
   H+ + NADH + 1-Hydroxy-2-methyl-2-butenyl 4-diphosphate → H2O + NAD + Isopentenyldiphosphate  (cytosol)
   Genes: k141_164215_4669_3104

10. (E)-4-hydroxy-3-methylbut-2-enyl-diphosphate synthase, EC 1.17.7.3
   2 H+ + 2-C-methyl-D-erythritol2-4-cyclodiphosphate + 2 Reducedferredoxin → H2O + 1-Hydroxy-2-methyl-2-butenyl 4-diphosphate + 2 Oxidizedferredoxin  (cytosol)
   Genes: k141_136453_3478_2546

11. 1-Deoxy-D-xylulose-5-phosphate pyruvate-lyase (carboxylating), EC 2.2.1.7, 4.1.3.37
   H+ + Pyruvate + Glyceraldehyde3-phosphate → CO2 + 1-deoxy-D-xylulose5-phosphate  (cytosol)
   Genes: k141_6156_1_1317

12. 1-Deoxy-D-xylulose-5-phosphate isomeroreductase, EC 1.1.1.267
   NADP + 2-C-methyl-D-erythritol4-phosphate ⇌ H+ + NADPH + 1-deoxy-D-xylulose5-phosphate  (cytosol)
   Genes: k141_1672_5072_6205

13. Isopentenyl phosphate isomerase, EC 5.3.3.2
   Isopentenyl phosphate ⇌ DMAP  (cytosol)

Genes: k141_10324_2630_1662, k141_6156_1_1317, k141_1672_5072_6205, k141_164215_4669_3104, k141_136453_3478_2546